KBase model GCF_000175095.2: genome-scale metabolic model of Nitrosomonas sp. AL212

The model has 965 reactions, 941 metabolites and 590 genes. Metabolites by compartment: cytosol 873, extracellular space 68.
The model file names no subsystems; reactions are grouped by the subsystem or pathway that their identifiers have in BiGG, VMH, KEGG or MetaCyc, so a group may be only a fragment of its pathway.

Subsystems (reactions, genes):
- Reactions with no subsystem: 213, 176
- Exchange and demand reactions: 71, 0
- Glycerophospholipid metabolism: 55, 14
- Transport: 41, 21
- Purine metabolism: 37, 33
- Fatty acid biosynthesis: 29, 12
- Pyrimidine metabolism: 27, 26
- Porphyrin and chlorophyll metabolism: 23, 14
- Glycine, serine and threonine metabolism: 19, 25
- Phenylalanine, tyrosine and tryptophan biosynthesis: 19, 17
- Glycolysis / Gluconeogenesis: 18, 20
- Lipopolysaccharide biosynthesis: 18, 2
- Fatty acid elongation: 17, 3
- Arginine and proline metabolism: 17, 16
- Transport, Inner Membrane: 15, 5
- Cysteine and methionine metabolism: 14, 14
- Ubiquinone and other terpenoid-quinone biosynthesis: 14, 10
- Folate biosynthesis: 13, 17
- Alanine, aspartate and glutamate metabolism: 13, 14
- Terpenoid backbone biosynthesis: 12, 8
- Citrate cycle (TCA cycle): 11, 11
- Pantothenate and CoA biosynthesis: 11, 8
- Histidine metabolism: 11, 13
- Lipopolysaccharide Biosynthesis / Recycling: 10, 0
- Riboflavin metabolism: 9, 5
- Nicotinate and nicotinamide metabolism: 9, 9
- Glyoxylate and dicarboxylate metabolism: 9, 8
- Oxidative Phosphorylation: 8, 14
- Valine, leucine and isoleucine biosynthesis: 8, 6
- Lysine biosynthesis: 8, 7
- Amino sugar and nucleotide sugar metabolism: 8, 6
- Peptidoglycan biosynthesis: 7, 4
- One carbon pool by folate: 7, 5
- Inorganic Ion Transport and Metabolism: 7, 23
- Valine, leucine and isoleucine degradation: 7, 4
- Pyruvate metabolism: 7, 6
- Streptomycin biosynthesis: 6, 9
- Vitamin B6 metabolism: 6, 5
- Thiamine metabolism: 6, 5
- Pentose phosphate pathway: 5, 5
- Glutathione metabolism: 4, 6
- Cofactor and Prosthetic Group Biosynthesis: 4, 6
- Carbon fixation in photosynthetic organisms: 4, 9
- beta-Alanine metabolism: 4, 3
- Glycerolipid metabolism: 4, 5
- Lysine degradation: 3, 3
- Nitrogen metabolism: 3, 7
- Fatty Acid Degradation: 3, 3
- Sulfur metabolism: 3, 3
- D-Alanine metabolism: 3, 2
- Propanoate metabolism: 3, 1
- Fructose and mannose metabolism: 3, 4
- Biotin metabolism: 3, 3
- Alternate Carbon Metabolism: 3, 4
- Cysteine Metabolism: 2, 3
- Methane metabolism: 2, 4
- glycerol-3-phosphate to cytochrome bo oxidase electron transfer: 2, 1
- Transport, Vacuolar: 2, 2
- Inositol phosphate metabolism: 2, 2
- Starch and sucrose metabolism: 2, 2
- Galactose metabolism: 2, 2
- superpathway of chorismate metabolism: 2, 1
- Citric Acid Cycle: 2, 4
- D-Glutamine and D-glutamate metabolism: 2, 2
- Phenylalanine metabolism: 2, 3
- adenosylcobalamin biosynthesis II (aerobic): 2, 1
- Transport, extracellular: 2, 1
- aerobic respiration I (cytochrome c): 2, 5
- long-chain fatty acid activation: 2, 2
- Valine, leucine, and isoleucine metabolism: 2, 1
- Lipid A-core biosynthesis (E. coli K-12): 2, 0
- (aminomethyl)phosphonate degradation: 1, 1
- Tyrosine metabolism: 1, 1
- Purine and Pyrimidine Biosynthesis: 1, 1
- Cyanoamino acid metabolism: 1, 1
- glycerol degradation I: 1, 1
- Teichoic acid biosynthesis: 1, 1
- superpathway of phospholipid biosynthesis I (bacteria): 1, 2
- Peptidoglycan Metabolism: 1, 1
- Pentose and glucuronate interconversions: 1, 1
- superoxide radicals degradation: 1, 1
- choline-O-sulfate degradation: 1, 2
- Oxidoreduction of electron transfer metabolites: 1, 14
- rubber biosynthesis: 1, 1
- ATP biosynthesis: 1, 5
- Butanoate metabolism: 1, 2
- superpathway of methylglyoxal degradation: 1, 1
- ophiobolin F biosynthesis: 1, 1
- enterobacterial common antigen biosynthesis: 1, 2
- Quinone Biosynthesis: 1, 1
- Selenocompound metabolism: 1, 1
- pyruvate to cytochrome bo oxidase electron transfer: 1, 1
- Carbon fixation pathways in prokaryotes: 1, 4
- superpathway of cytosolic glycolysis (plants), pyruvate dehydrogenase and TCA cycle: 1, 3
- Channel-type facilitator: 1, 2
- Nucleotide Metabolism: 1, 1
- arsenic detoxification (mammals): 1, 2
- Aminobenzoate degradation: 1, 11
- superpathway of histidine, purine, and pyrimidine biosynthesis: 1, 1
- Transport, Outer Membrane Porin: 1, 2
- sedoheptulose bisphosphate bypass: 1, 1
- superpathway of purine nucleotides de novo biosynthesis II: 1, 1
- Fatty acid activation: 1, 2
- superpathway of (Kdo)2-lipid A biosynthesis: 1, 0
- Lipids: 1, 0
- L-isoleucine degradation I: 1, 0
- L-lysine biosynthesis I: 1, 0
- Fatty acid synthesis: 1, 0
- L-leucine degradation I: 1, 0
- Threonine and Lysine Metabolism: 1, 0

Biomass reaction GramNegativeBiomass auto biomass: 35.5403 H2O + 40.1102 ATP + 0.00309647 NAD + 0.00309647 NADP + 0.00309647 CoA + 0.00309647 FAD + 0.00309647 Pyridoxal phosphate + 0.00309647 S-Adenosyl-L-methionine + 0.219088 L-Glutamate + 0.00309647 Heme + 0.00309647 Mn2+ + 0.50987 Glycine + 0.00309647 Zn2+ + 0.427934 L-Alanine + 0.135407 GTP + 0.285438 L-Lysine + 0.200831 L-Aspartate + 0.00309647 GSH + 0.00309647 Sulfate + 0.246697 L-Arginine + 0.0841036 CTP + 0.219088 L-Glutamine + 0.179456 L-Serine + 0.00309647 TPP + 0.00309647 Cu2+ + 0.127801 L-Methionine + 0.0908319 UTP + 0.00309647 Ca2+ + 0.0472019 L-Tryptophan + 0.154519 L-Phenylalanine + 0.120677 L-Tyrosine + 0.0761465 L-Cysteine + 0.00309647 Tetrahydrofolate + 0.00309647 Cl- + 0.375389 L-Leucine + 0.0176878 dATP + 0.00309647 Putrescine + 0.0792636 L-Histidine + 0.184355 L-Proline + 0.200831 L-Asparagine + 0.00309647 Co2+ + 0.352233 L-Valine + 0.211073 L-Threonine + 0.00309647 Calomide + 0.00309647 10-Formyltetrahydrofolate + 0.00309647 K+ + 0.00309647 Riboflavin + 0.0143553 dGTP + 0.00309647 Mg + 0.00309647 Spermidine + 0.241799 L-Isoleucine + 0.00309647 5-Methyltetrahydrofolate + 0.0143553 dCTP + 0.0176878 TTP + 0.00309647 Siroheme + 0.0250106 Bactoprenyl diphosphate + 0.00309647 Fe2+ + 0.00309647 fe3 + 0.00309647 ACP + 0.00309647 2-Demethylmenaquinone 8 + 0.0250106 core oligosaccharide lipid A + 0.00309647 Menaquinone 8 + 0.010648 phosphatidylethanolamine dioctadecanoyl + 0.010648 Phosphatidylglycerol dioctadecanoyl + 0.00309647 Ubiquinone-8 + 0.0250106 Peptidoglycan polymer (n subunits) + 0.010648 Diisoheptadecanoylphosphatidylethanolamine + 0.010648 Dianteisoheptadecanoylphosphatidylethanolamine + 0.010648 Diisoheptadecanoylphosphatidylglycerol + 0.010648 Dianteisoheptadecanoylphosphatidylglycerol + 0.010648 Stearoylcardiolipin (B. subtilis) + 0.010648 Isoheptadecanoylcardiolipin (B. subtilis) + 0.010648 Anteisoheptadecanoylcardiolipin (B. subtilis) + Protein biosynthesis + DNA replication + RNA transcription => 40 ADP + 39.9969 Phosphate + 0.484604 PPi + 40 H+ + 0.00309647 Dimethylbenzimidazole + 0.00309647 Cobinamide + Biomass + 0.00309647 apo-ACP + 0.0250106 Peptidoglycan polymer (n-1 subunits)